One subsystem of GCA_000165735.1 (dienerlab/2026_strain_course), a genome-scale metabolic model of an organism or community that the file does not name: 4 reactions and 4 genes.

reaction | equation | compartment | EC | gene rule | PMID
L-methionine methanethiol-lyase (deaminating;2-oxobutanoate-forming) | H2O + L-Methionine → NH3 + MTTL + 2-Oxobutyrate | cytosol | 4.4.1.11 | GL538187_1_14 or GL538208_1_68 | -
Selenomethionine methanethiol-lyase (deaminating) | H2O + Selenomethionine ⇌ NH3 + 2-Oxobutyrate + Methaneselenol | cytosol | 4.4.1.11 | GL538177_1_91 or GL538187_1_14 or GL538194_1_3 or GL538208_1_68 | -
L-methionine methanethiol-lyase | L-Methionine ⇌ MTTL + 2-Aminobut-2-enoate | cytosol | 4.4.1.11 | GL538187_1_14 or GL538208_1_68 | -
2-Aminobut-2-enoate aminohydrolase (spontaneous) | H2O + 2-Aminobut-2-enoate → NH3 + 2-Oxobutyrate | cytosol | 4.4.1.11 | GL538177_1_91 or GL538187_1_14 or GL538194_1_3 or GL538208_1_68 | -

Subsystem: dimethyl sulfide biosynthesis from methionine